Bifidobacterium_pseudocatenulatum (ChildrenGutMicrobialGEMs): Fatty acid elongation
Organism: Bifidobacterium pseudocatenulatum
6 reactions.

reaction | equation | compartment | EC | gene rule | PMID
(S)-Hydroxydecanoyl-CoA:NAD+ oxidoreductase | NAD + (S)-Hydroxydecanoyl-CoA <-> H+ + NADH + 3-Oxodecanoyl-CoA | cyrosol | 1.1.1.211 | - | -
(S)-3-Hydroxyhexadecanoyl-CoA:NAD+ oxidoreductase | NAD + (S)-3-Hydroxyhexadecanoyl-CoA <-> H+ + NADH + 3-Oxopalmitoyl-CoA | cyrosol | 1.1.1.211 | - | -
(S)-Hydroxyoctanoyl-CoA:NAD+ oxidoreductase | NAD + (S)-Hydroxyoctanoyl-CoA <-> H+ + NADH + 3-Oxooctanoyl-CoA | cyrosol | 1.1.1.211 | - | -
(S)-3-Hydroxydodecanoyl-CoA:NAD+ oxidoreductase | NAD + (S)-3-Hydroxydodecanoyl-CoA <-> H+ + NADH + 3-Oxododecanoyl-CoA | cyrosol | 1.1.1.211 | - | -
(S)-Hydroxyhexanoyl-CoA:NAD+ oxidoreductase | NAD + (S)-Hydroxyhexanoyl-CoA <-> H+ + NADH + 3-Oxohexanoyl-CoA | cyrosol | 1.1.1.211 | - | -
(S)-3-Hydroxytetradecanoyl-CoA:NAD+ oxidoreductase | NAD + (S)-3-Hydroxytetradecanoyl-CoA <-> H+ + NADH + 3-Oxotetradecanoyl-CoA | cyrosol | 1.1.1.211 | - | -